Alanine, aspartate and glutamate metabolism - Halomonas sp. DN3
KEGG pathway hadn00250
Organism: Halomonas sp. DN3 (Prokaryotes > Bacteria > other Gammaproteobacteria > Halomonas)
Projected from a reference pathway through KEGG orthologs, so not all of it need apply to this organism.
Only part of this genome's gene assignments is listed here.
Class: Metabolism > Amino acid metabolism

Reactions:
4-Aminobutanoate <=> Succinate semialdehyde. 4-Aminobutanoate + 2-Oxoglutarate <=> Succinate semialdehyde + L-Glutamate (R01648, EC 2.6.1.19). Catalysed by 5-aminovalerate/4-aminobutyrate aminotransferase: gabT (NKF27_14145).
L-Glutamate <=> Ammonia + 2-Oxoglutarate. L-Glutamate + NAD+ + H2O <=> 2-Oxoglutarate + Ammonia + NADH + H+ (R00243, EC 1.4.1.2). Catalysed by glutamate dehydrogenase: NKF27_05975.
L-Glutamate <=> Ammonia + 2-Oxoglutarate. L-Glutamate + NADP+ + H2O <=> 2-Oxoglutarate + Ammonia + NADPH + H+ (R00248, EC 1.4.1.13, 1.4.1.4). Catalysed by glutamate dehydrogenase (NADP+): gdhA (NKF27_10415); glutamate synthase (NADPH) large chain: gltB (NKF27_16905).
L-Glutamine + 2-Oxoglutarate => L-Glutamate. 2 L-Glutamate + NADP+ <=> L-Glutamine + 2-Oxoglutarate + NADPH + H+ (R00114, EC 1.4.1.13). Catalysed by glutamate synthase (NADPH) large chain: gltB.
L-Glutamate => L-Glutamine. ATP + L-Glutamate + Ammonia <=> ADP + Orthophosphate + L-Glutamine (R00253, EC 6.3.1.2). Catalysed by glutamine synthetase: glnA (NKF27_19005).
L-Glutamine => Ammonia + L-Glutamate. L-Glutamine + H2O <=> L-Glutamate + Ammonia (R00256, EC 6.3.5.5). Catalysed by carbamoyl-phosphate synthase large subunit: carB (NKF27_01135); carbamoyl-phosphate synthase small subunit: carA (NKF27_01130).
L-Glutamine => Carbamoyl phosphate. 2 ATP + L-Glutamine + HCO3- + H2O <=> 2 ADP + Orthophosphate + L-Glutamate + Carbamoyl phosphate (R00575, EC 6.3.5.5). Catalysed by carbamoyl-phosphate synthase large subunit: carB; carbamoyl-phosphate synthase small subunit: carA.
L-Glutamine => 5-Phosphoribosylamine. 5-Phosphoribosylamine + Diphosphate + L-Glutamate <=> L-Glutamine + 5-Phospho-alpha-D-ribose 1-diphosphate + H2O (R01072, EC 2.4.2.14). Catalysed by amidophosphoribosyltransferase: purF (NKF27_12070).
(S)-1-Pyrroline-5-carboxylate <=> L-Glutamate. (S)-1-Pyrroline-5-carboxylate + NAD+ + 2 H2O <=> L-Glutamate + NADH + H+ (R00707, EC 1.2.1.88). Catalysed by RHH-type transcriptional regulator, proline utilization regulon repressor / proline dehydrogenase / delta 1-pyrroline-5-carboxylate dehydrogenase: putA (NKF27_13455).
(S)-1-Pyrroline-5-carboxylate <=> L-Glutamate. (S)-1-Pyrroline-5-carboxylate + NADP+ + 2 H2O <=> L-Glutamate + NADPH + H+ (R00708, EC 1.2.1.88). Catalysed by RHH-type transcriptional regulator, proline utilization regulon repressor / proline dehydrogenase / delta 1-pyrroline-5-carboxylate dehydrogenase: putA.
Pyruvate => L-Alanine. L-Alanine + NAD+ + H2O <=> Pyruvate + Ammonia + NADH + H+ (R00396, EC 1.4.1.1). Catalysed by alanine dehydrogenase: ald (NKF27_17300).
L-Aspartate <=> Oxaloacetate. L-Aspartate + 2-Oxoglutarate <=> Oxaloacetate + L-Glutamate (R00355, EC 2.6.1.1). Catalysed by aspartate aminotransferase: NKF27_11950.
L-Aspartate => Oxaloacetate. L-Aspartate + H2O + Oxygen <=> Oxaloacetate + Ammonia + Hydrogen peroxide (R00357, EC 1.4.3.16). Catalysed by L-aspartate oxidase: nadB (NKF27_11485).
L-Asparagine => L-Aspartate. L-Asparagine + H2O <=> L-Aspartate + Ammonia (R00485, EC 3.5.1.1). Catalysed by L-asparaginase: NKF27_09250.
N6-(1,2-Dicarboxyethyl)-AMP => Fumarate. N6-(1,2-Dicarboxyethyl)-AMP <=> Fumarate + AMP (R01083, EC 4.3.2.2). Catalysed by adenylosuccinate lyase: purB (NKF27_14070).
L-Aspartate => N-Carbamoyl-L-aspartate. Carbamoyl phosphate + L-Aspartate <=> Orthophosphate + N-Carbamoyl-L-aspartate (R01397, EC 2.1.3.2). Catalysed by aspartate carbamoyltransferase catalytic subunit: pyrB (NKF27_00340).
N-(L-Arginino)succinate => Fumarate. N-(L-Arginino)succinate <=> Fumarate + L-Arginine (R01086, EC 4.3.2.1). Catalysed by argininosuccinate lyase: argH (NKF27_00750).
